376_genome (pavan-kumar-s/community_modelling): adlupulone and adhumulone biosynthesis
Organism: an organism or community that the file does not name
3 reactions and 1 gene.

1. Acetate:CoA ligase (AMP-forming), EC 6.2.1.1
   ATP + CoA + Acetate => H+ + AMP + PPi + Acetyl-CoA  (cytosol)
   Genes: NODE_1_1342988_1341354

2. ATP:acetate adenylyltransferase, EC 6.2.1.1
   ATP + Acetate => PPi + Acetyl adenylate  (cytosol)
   Genes: NODE_1_1342988_1341354

3. acetyl adenylate:CoA acetyltransferase, EC 6.2.1.1
   CoA + Acetyl adenylate => H+ + AMP + Acetyl-CoA  (cytosol)
   Genes: NODE_1_1342988_1341354